A KEGG organism pathway
Organism: Ralstonia solanacearum CFBP2957 (Prokaryotes > Bacteria > Betaproteobacteria > Ralstonia)
The steps and any description are KEGG's general ones. This genome's genes are matched to them by orthology.

Reaction sequence 1:
1) L-Valine <=> 3-Methyl-2-oxobutanoic acid. L-Valine + 2-Oxoglutarate <=> 3-Methyl-2-oxobutanoic acid + L-Glutamate (R01214, EC 2.6.1.42). Catalysed by branched-chain amino acid aminotransferase: ilvE (RCFBP_20907).
2) 3-Methyl-2-oxobutanoic acid => 2-Dehydropantoate. 5,10-Methylenetetrahydrofolate + 3-Methyl-2-oxobutanoic acid + H2O <=> Tetrahydrofolate + 2-Dehydropantoate (R01226, EC 2.1.2.11). Catalysed by 3-methyl-2-oxobutanoate hydroxymethyltransferase: panB (RCFBP_10817).
3) 2-Dehydropantoate <=> (R)-Pantoate. (R)-Pantoate + NADP+ <=> 2-Dehydropantoate + NADPH + H+ (R02472, EC 1.1.1.169). Catalysed by 2-dehydropantoate 2-reductase: RCFBP_10102.
4) New starting compound: L-Aspartate => beta-Alanine. L-Aspartate <=> beta-Alanine + CO2 (R00489, EC 4.1.1.11). Catalysed by aspartate 1-decarboxylase: panD (RCFBP_10719).
5) (R)-Pantoate + beta-Alanine => Pantothenate. ATP + (R)-Pantoate + beta-Alanine <=> AMP + Diphosphate + Pantothenate (R02473, EC 6.3.2.1). Catalysed by pantoate--beta-alanine ligase: panC (RCFBP_11034).

Reaction sequence 2:
1) Pantothenate => D-4'-Phosphopantothenate. ATP + Pantothenate <=> ADP + D-4'-Phosphopantothenate (R03018, EC 2.7.1.33). Catalysed by type III pantothenate kinase: coaX (RCFBP_21180).
2) D-4'-Phosphopantothenate => (R)-4'-Phosphopantothenoyl-L-cysteine. CTP + D-4'-Phosphopantothenate + L-Cysteine <=> CMP + Diphosphate + (R)-4'-Phosphopantothenoyl-L-cysteine (R04231, EC 6.3.2.5). Catalysed by phosphopantothenoylcysteine decarboxylase / phosphopantothenate---cysteine ligase: coaBC (RCFBP_10964).
3) (R)-4'-Phosphopantothenoyl-L-cysteine => Pantetheine 4'-phosphate. (R)-4'-Phosphopantothenoyl-L-cysteine <=> Pantetheine 4'-phosphate + CO2 (R03269, EC 4.1.1.36). Catalysed by phosphopantothenoylcysteine decarboxylase / phosphopantothenate---cysteine ligase: coaBC.
4) Pantetheine 4'-phosphate <=> Dephospho-CoA. ATP + Pantetheine 4'-phosphate <=> Diphosphate + Dephospho-CoA (R03035, EC 2.7.7.3). Catalysed by pantetheine-phosphate adenylyltransferase: coaD (RCFBP_21098).
5) Dephospho-CoA => CoA. ATP + Dephospho-CoA <=> ADP + CoA (R00130, EC 2.7.1.24). Catalysed by dephospho-CoA kinase: coaE (RCFBP_10632).

Further reactions:
- 3-Aminopropanal => beta-Alanine. 3-Aminopropanal + NAD+ + H2O <=> beta-Alanine + NADH + H+ (R00904, EC 1.2.1.3). Catalysed by aldehyde dehydrogenase (NAD+): RCFBP_11081, RCFBP_11892.
- CoA + Apo-[acyl-carrier protein] => Acyl-carrier protein + Adenosine 3',5'-bisphosphate. CoA + Apo-[acyl-carrier protein] <=> Adenosine 3',5'-bisphosphate + Acyl-carrier protein (R01625, EC 2.7.8.7). Catalysed by holo-[acyl-carrier protein] synthase: acpS (RCFBP_20410).
- Pyruvate => (S)-2-Acetolactate. (S)-2-Acetolactate + CO2 <=> 2 Pyruvate (R00226, EC 2.2.1.6). Catalysed by acetolactate synthase I/II/III large subunit: ilvI (RCFBP_11312), ilvG (RCFBP_20077); acetolactate synthase I/III small subunit: ilvH (RCFBP_11313).
- (S)-2-Acetolactate => (R)-2,3-Dihydroxy-3-methylbutanoate. (R)-2,3-Dihydroxy-3-methylbutanoate + NADP+ <=> (S)-2-Acetolactate + NADPH + H+ (R04439, EC 1.1.1.86). Catalysed by ketol-acid reductoisomerase: ilvC (RCFBP_11314).
- (R)-2,3-Dihydroxy-3-methylbutanoate => 3-Methyl-2-oxobutanoic acid. (R)-2,3-Dihydroxy-3-methylbutanoate <=> 3-Methyl-2-oxobutanoic acid + H2O (R04441, EC 4.2.1.9). Catalysed by dihydroxy-acid dehydratase: ilvD (RCFBP_11014).
- 3-Ureidopropionate => beta-Alanine. 3-Ureidopropionate + H2O <=> beta-Alanine + CO2 + Ammonia (R00905, EC 3.5.1.6). Catalysed by beta-ureidopropionase / N-carbamoyl-L-amino-acid hydrolase: RCFBP_10747.
- Pantetheine => Pantetheine 4'-phosphate. ATP + Pantetheine <=> ADP + Pantetheine 4'-phosphate (R02971, EC 2.7.1.33). Catalysed by type III pantothenate kinase: coaX.
- N-((R)-Pantothenoyl)-L-cysteine => (R)-4'-Phosphopantothenoyl-L-cysteine. ATP + N-((R)-Pantothenoyl)-L-cysteine <=> ADP + (R)-4'-Phosphopantothenoyl-L-cysteine (R04391, EC 2.7.1.33). Catalysed by type III pantothenate kinase: coaX.

This pathway is Pantothenate and CoA biosynthesis - Ralstonia solanacearum CFBP2957.
KEGG pathway rsc00770
Class: Metabolism > Metabolism of cofactors and vitamins

Modules complete in this genome:
- Valine/isoleucine biosynthesis, pyruvate => valine / 2-oxobutanoate => isoleucine (M00019)
- Pantothenate biosynthesis, valine/L-aspartate => pantothenate (M00119)
- Coenzyme A biosynthesis, pantothenate => CoA (M00120)
